2702.176 (emmamglass/bacterialvaginosis_interactions): Fructose and mannose metabolism
Organism: Gardnerella vaginalis
8 reactions and 8 genes.
The model file names no subsystems; reactions are grouped by the subsystem or pathway that their identifiers have in BiGG, VMH, KEGG or MetaCyc, so a group may be only a fragment of its pathway.
Gene identifiers with a prefix, such as rpne:NCTC8284_00979, appear to be sequence matches in KEGG and can belong to other species.

- L-Fuculose1-phosphate ⇌ Glycerone-phosphate + L-Lactaldehyde in the cytosol. L-Fuculose-1-Phosphate Lactaldehyde-Lyase (EC 4.1.2.17), encoded by rpne:NCTC8284_00979.
- D-fructose-1-phosphate ⇌ D-Glyceraldehyde + Glycerone-phosphate in the cytosol. D-Fructose 1-phosphate D-glyceraldehyde-3-phosphate-lyase (EC 4.1.2.13), encoded by gvg:HMPREF0421_20056.
- D-Mannose1-phosphate ⇌ D-mannose-6-phosphate in the cytosol. D-Mannose 6-phosphate 1,6-phosphomutase (EC 5.4.2.8), encoded by hea:HL652_03140.
- L-Fuconate → 2-Dehydro-3-deoxy-L-fuconate + H2O in the cytosol. L-Fuconate hydro-lyase (EC 4.2.1.68), encoded by gvg:HMPREF0421_20695.
- L-Fucose + NAD ⇌ L-Fucono-1,5-lactone + NADH + H+ in the cytosol. L-fucose:NAD+ 1-oxidoreductase (EC 1.1.1.122), encoded by gvg:HMPREF0421_20694.
- ALPHA-D-GLUCOSE ⇌ D-Fructose in the cytosol. alpha-D-Glucose aldose-ketose-isomerase (EC 5.3.1.5), encoded by bad:BAD_0422.
- D-Fructose + ATP ⇌ ADP + H+ + 6-O-phosphonato-beta-D-fructofuranose in the cytosol. ATP:D-fructose 6-phosphotransferase (EC 2.7.1.1, 2.7.1.4), encoded by gvh:HMPREF9231_0350.
- GTP + D-Mannose1-phosphate → GDP-mannose + PPi in the cytosol. Mannose-1-Phosphate Guanylyltransferase (EC 2.7.7.13), encoded by ful:C4N20_04100.